BC07_35 (blhansen/GEM_method_review): Fatty acid oxidation (part 1 of 2)
Organism: an organism or community that the file does not name
206 reactions and 42 genes.
The model file names no subsystems; reactions are grouped by the subsystem or pathway that their identifiers have in BiGG, VMH, KEGG or MetaCyc, so a group may be only a fragment of its pathway.

1. Beta oxidation of fatty acid
   5 coenzyme A(4-) + 3 FAD + 5 H2O + linoleoyl-CoA + 5 NAD(1-) => 5 acetyl-CoA(4-) + 3 FADH2(2-) + 5 H+ + 5 NADH(2-) + octanoyl-CoA(4-)  (mitochondrion)
   Genes: HGNC:89 or HGNC:90

2. RE1518
   cis,cis-myristo-5,8-dienoyl-CoA + FAD <=> trans-2-cis,cis-5,8-tetradecatrienoyl-CoA + FADH2(2-)  (mitochondrion)
   Genes: HGNC:88

3. EC:1.3.3.6
   4 H+ + octanoyl-CoA(4-) + coenzyme Q10 => trans-oct-2-enoyl-CoA + ubiquinol-10  (mitochondrion)
   Genes: HGNC:119 or HGNC:121

4. trans-Oct-2-enoyl-CoA reductase Fatty acid elongation in mitochondria EC:1.3.1.38
   trans-oct-2-enoyl-CoA + NADPH(4-) => 3 H+ + NADP(3-) + octanoyl-CoA(4-)  (mitochondrion)
   Genes: HGNC:19691

5. Beta oxidation of med/long chain fatty acid
   coenzyme A(4-) + FAD + H2O + NAD(1-) + octanoyl-CoA(4-) => acetyl-CoA(4-) + FADH2(2-) + H+ + hexanoyl-CoA(4-) + NADH(2-)  (mitochondrion)
   Genes: (HGNC:4801 and HGNC:4803 and HGNC:88) or (HGNC:4801 and HGNC:4803 and HGNC:89)

6. EC:1.3.3.6
   4 H+ + hexanoyl-CoA(4-) + coenzyme Q10 => trans-hex-2-enoyl-CoA + ubiquinol-10  (mitochondrion)
   Genes: HGNC:119 or HGNC:121

7. hexanoyl(n-C6:0)-CoA transport
   hexanoyl-CoA(4-) [mitochondrion] => hexanoyl-CoA(4-) [cytoplasm]
   Genes: HGNC:2690

8. production of hexanoylcarnitine
   (R)-carnitine + hexanoyl-CoA(4-) <=> O-hexanoylcarnitine + coenzyme A(4-)  (cytoplasm)
   Genes: HGNC:18540 or HGNC:2328 or HGNC:2329

9. transport of hexanoyl carnitine into the extra cellular fluid
   O-hexanoylcarnitine [cytoplasm] => O-hexanoylcarnitine [extracellular space]

10. fatty-acid--CoA ligase
   ATP(4-) + coenzyme A(4-) + (4Z,7Z,10Z,13Z,16Z,19Z)-docosahexaenoate <=> AMP(2-) + docosahexaenoyl-CoA(4-) + diphosphate(3-)  (cytoplasm)
   Genes: HGNC:3569

11. EC:6.2.1.3
   ATP(4-) + coenzyme A(4-) + 4 FADH2(2-) + all-cis-octadeca-6,9,12,15-tetraenoic acid => AMP(2-) + 4 FAD + diphosphate(3-) + stearoyl-CoA(4-)  (cytoplasm)
   Genes: HGNC:10996 or HGNC:16496 or HGNC:16526 or HGNC:24174 or HGNC:3569 or HGNC:3570 or HGNC:3571

12. production of 3-OHdecanoylcarnitinec
   (S)-3-hydroxydecanoyl-CoA(4-) + (R)-carnitine <=> 3-hydroxydecanoylcarnitine + coenzyme A(4-)  (cytoplasm)
   Genes: HGNC:18540 or HGNC:2328 or HGNC:2329

13. transport of 3-hydroxydecanoyl carnitine into extra cellular space
   3-hydroxydecanoylcarnitine [cytoplasm] => 3-hydroxydecanoylcarnitine [extracellular space]

14. production of 3-hydroxytetradeca dienoyl carnitine
   3-hydroxy trans5,8tetradecadienoyl coa + (R)-carnitine <=> 3-hydroxy trans5,8tetradecadienoyl carnitine + coenzyme A(4-)  (cytoplasm)
   Genes: HGNC:18540 or HGNC:2328 or HGNC:2329

15. excretion of C14:2-OH
   3-hydroxy trans5,8tetradecadienoyl carnitine [cytoplasm] => 3-hydroxy trans5,8tetradecadienoyl carnitine [extracellular space]

16. production of butyrylcarnitine
   butyryl-CoA(4-) + (R)-carnitine <=> O-butanoylcarnitine + coenzyme A(4-)  (cytoplasm)
   Genes: HGNC:18540 or HGNC:2328 or HGNC:2329

17. transport of butyryl carnitine into the extra cellular space
   O-butanoylcarnitine [cytoplasm] => O-butanoylcarnitine [extracellular space]

18. production of 3-hydroxybytyryl carnitinec
   (R)-3-hydroxybutanoyl-CoA(4-) + (R)-carnitine <=> 3-hydroxy butyryl carnitine + coenzyme A(4-)  (cytoplasm)
   Genes: HGNC:18540 or HGNC:2328 or HGNC:2329

19. transport of 3-hydroxy butyryl carnitine into extra cellular space
   3-hydroxy butyryl carnitine [cytoplasm] => 3-hydroxy butyryl carnitine [extracellular space]

20. production of isovalerylcarnitine
   (R)-carnitine + isovaleryl-CoA(4-) <=> coenzyme A(4-) + isovaleryl carnitine  (cytoplasm)
   Genes: HGNC:18540 or HGNC:2328 or HGNC:2329

21. production of octanoylcarnitine
   (R)-carnitine + octanoyl-CoA(4-) <=> O-octanoyl-L-carnitine + coenzyme A(4-)  (cytoplasm)
   Genes: HGNC:18540 or HGNC:2328 or HGNC:2329

22. transport of octanoyl carnitine into the extra cellular space
   O-octanoyl-L-carnitine [cytoplasm] => O-octanoyl-L-carnitine [extracellular space]

23. transport of isovaleryl carnitine into the extra cellular space
   isovaleryl carnitine [cytoplasm] => isovaleryl carnitine [extracellular space]

24. Beta oxidation of fatty acid
   2 coenzyme A(4-) + docosa-4,7,10,13,16-pentaenoyl coenzyme A + 2 H2O + 2 NAD(1-) => 2 acetyl-CoA(4-) + 2 H+ + gamma-linolenoyl-CoA(4-) + 2 NADH(2-)  (mitochondrion)
   Genes: HGNC:89 or HGNC:90

25. Beta oxidation of fatty acid
   5 coenzyme A(4-) + 5 H2O + gamma-linolenoyl-CoA(4-) + 5 NAD(1-) + 2 dioxygen => 5 acetyl-CoA(4-) + 2 hydrogen peroxide + 5 H+ + 5 NADH(2-) + octanoyl-CoA(4-)  (mitochondrion)
   Genes: HGNC:89 or HGNC:90

26. fatty acid beta oxidation(C18:3-->C16:3)gm
   coenzyme A(4-) + FAD + H2O + gamma-linolenoyl-CoA(4-) + NAD(1-) => 4,7,10-hexadecatrienoylcoa + acetyl-CoA(4-) + FADH2(2-) + H+ + NADH(2-)  (mitochondrion)
   Genes: HGNC:4801 and HGNC:4803 and HGNC:92

27. fatty acid beta oxidation(C16:3-->C16:4)gm
   4,7,10-hexadecatrienoylcoa + FAD => FADH2(2-) + 2,4,7,10-hexadecatetraenoylcoa  (mitochondrion)
   Genes: HGNC:92

28. fatty acid beta oxidation(C16:4-->C16:3)gm
   H+ + 2,4,7,10-hexadecatetraenoylcoa + NADPH(4-) => 3,7,10-hexadecatrienoylcoa + NADP(3-)  (mitochondrion)
   Genes: HGNC:2753

29. isomerization(C16:3)gm
   3,7,10-hexadecatrienoylcoa => 2,7,10-hexadecatrienoylcoa  (mitochondrion)
   Genes: HGNC:2703

30. fatty acid beta oxidation(C16:3-->C14:2)gm
   2,7,10-hexadecatrienoylcoa + coenzyme A(4-) + H2O + NAD(1-) => acetyl-CoA(4-) + H+ + NADH(2-) + (3E,5Z)-tetradecadienoyl-CoA(4-)  (mitochondrion)
   Genes: HGNC:4801 and HGNC:4803

31. fatty acid beta oxidation(C14:2-->C14:2OH)m
   FAD + H2O + (3E,5Z)-tetradecadienoyl-CoA(4-) => 3-hydroxy trans5,8tetradecadienoyl coa + FADH2(2-)  (mitochondrion)
   Genes: HGNC:4801 and HGNC:92

32. transport of 3-hydroxytetradeca dienoyl coa from mitochondria into cytosol
   3-hydroxy trans5,8tetradecadienoyl coa [mitochondrion] <=> 3-hydroxy trans5,8tetradecadienoyl coa [cytoplasm]
   Genes: HGNC:2690

33. fatty acid beta oxidation trans(C14:2-->C12:2)m
   coenzyme A(4-) + FAD + H2O + NAD(1-) + (3E,5Z)-tetradecadienoyl-CoA(4-) => acetyl-CoA(4-) + FADH2(2-) + H+ + NADH(2-) + (3Z,6Z)-dodecadienoyl-CoA(4-)  (mitochondrion)
   Genes: HGNC:4801 and HGNC:4803 and HGNC:92

34. isomerization(C12:2)m
   4 H+ + (3Z,6Z)-dodecadienoyl-CoA(4-) => 2,6-dodecadienoylcoa  (mitochondrion)
   Genes: HGNC:2703

35. fatty acid beta oxidation(C12:2-->C10:1)m
   2,6-dodecadienoylcoa + coenzyme A(4-) + H2O + NAD(1-) => acetyl-CoA(4-) + cis-dec-4-enoyl-CoA + H+ + NADH(2-)  (mitochondrion)
   Genes: HGNC:3151 and HGNC:4799 and HGNC:83

36. fatty acid beta oxidation(C10:1-->C10:2)m
   cis-dec-4-enoyl-CoA + FAD => (2-trans,4-cis)-deca-2,4-dienoyl-CoA + FADH2(2-)  (mitochondrion)
   Genes: HGNC:119 or HGNC:89

37. reduction(C10:2-->C10:1)m
   (2-trans,4-cis)-deca-2,4-dienoyl-CoA + NADPH(4-) => trans-dec-3-enoyl-CoA(4-) + 3 H+ + NADP(3-)  (mitochondrion)
   Genes: HGNC:2753

38. Palmitoyl-CoA:oxygen 2-oxidoreductase Fatty acid metabolism EC:1.3.3.6 EC:1.3.99.3
   palmitoyl-CoA(4-) + coenzyme Q10 => (E)-hexadec-2-enoyl-CoA(4-) + ubiquinol-10  (mitochondrion)
   Genes: HGNC:119 or HGNC:121 or HGNC:88 or HGNC:89 or HGNC:92

39. Palmitoyl-CoA:L-carnitine O-palmitoyltransferase Fatty acid metabolism EC:2.3.1.21
   (R)-carnitine + linoleoyl-CoA => coenzyme A(4-) + O-linoelaidylcarnitine  (peroxisome)

40. RE1531
   3-oxolinoleoyl-CoA + coenzyme A(4-) <=> cis,cis-palmito-7,10-dienoyl-CoA + acetyl-CoA(4-)  (peroxisome)
   Genes: HGNC:82

41. RE1517
   cis,cis-palmito-7,10-dienoyl-CoA + FAD <=> trans,cis,cis-2,7,10-hexadecatrienoyl-CoA + FADH2(2-)  (peroxisome)

42. RE1522
   trans,cis,cis-2,7,10-hexadecatrienoyl-CoA + H2O <=> (3S)-3-hydroxy-cis,cis-palmito-7,10-dienoyl-CoA  (peroxisome)
   Genes: HGNC:3247

43. RE1525
   (3S)-3-hydroxy-cis,cis-palmito-7,10-dienoyl-CoA + NAD(1-) <=> 3-oxo-cis,cis-7,10-hexadecadienoyl-CoA + H+ + NADH(2-)  (peroxisome)
   Genes: HGNC:3247 or HGNC:5213

44. RE1532
   3-oxo-cis,cis-7,10-hexadecadienoyl-CoA + coenzyme A(4-) <=> cis,cis-myristo-5,8-dienoyl-CoA + acetyl-CoA(4-)  (peroxisome)
   Genes: HGNC:82

45. RE1518
   cis,cis-myristo-5,8-dienoyl-CoA + FAD <=> trans-2-cis,cis-5,8-tetradecatrienoyl-CoA + FADH2(2-)  (peroxisome)

46. RE1521
   trans-2-cis,cis-5,8-tetradecatrienoyl-CoA + H2O <=> 3(S)-hydroxy-5Z,8Z-tetradecadienoyl-CoA  (peroxisome)
   Genes: HGNC:3247

47. RE1526
   3(S)-hydroxy-5Z,8Z-tetradecadienoyl-CoA + NAD(1-) <=> 3-oxo-cis,cis-5,8-tetradecadienoyl-CoA + H+ + NADH(2-)  (peroxisome)
   Genes: HGNC:3247 or HGNC:5213

48. RE1533
   3-oxo-cis,cis-5,8-tetradecadienoyl-CoA + coenzyme A(4-) + 4 H+ <=> (3Z,6Z)-dodecadienoyl-CoA + acetyl-CoA(4-)  (peroxisome)
   Genes: HGNC:82

49. RE1573
   (3Z,6Z)-dodecadienoyl-CoA <=> (2-trans,6-cis)-dodeca-2,6-dienoyl-CoA  (peroxisome)
   Genes: HGNC:14601 or HGNC:5213

50. RE1520
   H2O + (2-trans,6-cis)-dodeca-2,6-dienoyl-CoA <=> (3S)-3-hydroxydodec-cis-6-enoyl-CoA + 4 H+  (peroxisome)
   Genes: HGNC:3247

51. RE1527
   (3S)-3-hydroxydodec-cis-6-enoyl-CoA + NAD(1-) <=> 3-oxolaur-6-cis-enoyl-CoA + H+ + NADH(2-)  (peroxisome)
   Genes: HGNC:3247 or HGNC:5213

52. RE1534
   3-oxolaur-6-cis-enoyl-CoA + coenzyme A(4-) + 4 H+ <=> acetyl-CoA(4-) + cis-dec-4-enoyl-CoA  (peroxisome)
   Genes: HGNC:82

53. RE2988
   3-oxo-dihomo-gama-linolenoyl-CoA + coenzyme A(4-) <=> acetyl-CoA(4-) + gamma-linolenoyl-CoA(4-)  (peroxisome)
   Genes: HGNC:82

54. RE2989
   3-oxo-6Z,9Z,12Z-octadecatrienoyl-CoA + coenzyme A(4-) <=> 4Z,7Z,10Z-hexadecatrienoyl-CoA + acetyl-CoA(4-)  (peroxisome)
   Genes: HGNC:82

55. RE2994
   4Z,7Z,10Z-hexadecatrienoyl-CoA + dioxygen => 2E,4Z,7Z,10Z-hexadecatetraenoyl-CoA + hydrogen peroxide  (peroxisome)
   Genes: HGNC:119 or HGNC:120 or HGNC:121

56. RE2993
   2E,4Z,7Z,10Z-hexadecatetraenoyl-CoA + H+ + NADPH(4-) <=> 3Z,7Z,10Z-hexadecatrienoyl-CoA + NADP(3-)  (peroxisome)
   Genes: HGNC:2754

57. RE2992
   3Z,7Z,10Z-hexadecatrienoyl-CoA <=> trans,cis,cis-2,7,10-hexadecatrienoyl-CoA  (peroxisome)
   Genes: HGNC:14601 or HGNC:3247

58. RE2996
   2-trans-cis,cis,cis,cis-4,8,11,14-eicosapentaenoyl-CoA + H+ + NADPH(4-) <=> trans-3-cis-8,11,14-eicosatetraenoyl-CoA + NADP(3-)  (peroxisome)
   Genes: HGNC:2754

59. RE3002
   trans-2-cis,cis,cis-8,11,14-eicosatetraenoyl-CoA <=> trans-3-cis-8,11,14-eicosatetraenoyl-CoA  (peroxisome)
   Genes: HGNC:14601 or HGNC:3247

60. RE2997
   gamma-linolenoyl-CoA(4-) + dioxygen => 2E,6Z,9Z,12Z-octadecatetraenoyl-CoA + hydrogen peroxide  (peroxisome)
   Genes: HGNC:119 or HGNC:120 or HGNC:121

61. RE2990
   2E,6Z,9Z,12Z-octadecatetraenoyl-CoA + H2O <=> 3(S)-hydroxy-6Z,9Z,12Z-octadecatrienoyl-CoA  (peroxisome)
   Genes: HGNC:3247

62. RE2991
   3(S)-hydroxy-6Z,9Z,12Z-octadecatrienoyl-CoA + NAD(1-) <=> 3-oxo-6Z,9Z,12Z-octadecatrienoyl-CoA + H+ + NADH(2-)  (peroxisome)
   Genes: HGNC:3247 or HGNC:5213

63. RE0512
   (3S)-3-hydroxylinoleoyl-CoA + NAD(1-) <=> 3-oxolinoleoyl-CoA + H+ + NADH(2-)  (peroxisome)
   Genes: HGNC:3247 or HGNC:5213

64. RE2987
   3(S)-hydroxy-dihomo-gama-linolenoyl-CoA + NAD(1-) <=> 3-oxo-dihomo-gama-linolenoyl-CoA + H+ + NADH(2-)  (peroxisome)
   Genes: HGNC:3247 or HGNC:5213

65. RE1519
   cis-dec-4-enoyl-CoA + FAD => (2-trans,4-cis)-deca-2,4-dienoyl-CoA + FADH2(2-)  (peroxisome)

66. fatty acid beta oxidation(C10:2-->C10:1)x
   (2-trans,4-cis)-deca-2,4-dienoyl-CoA + NADPH(4-) => trans-dec-3-enoyl-CoA(4-) + 3 H+ + NADP(3-)  (peroxisome)
   Genes: HGNC:2754

67. isomerization(C10:1)x
   trans-dec-3-enoyl-CoA(4-) => trans-dec-2-enoyl-CoA(4-)  (peroxisome)
   Genes: HGNC:14601 or HGNC:3247

68. fatty acid beta oxidation(C10:1-->C8:0)x
   coenzyme A(4-) + trans-dec-2-enoyl-CoA(4-) + H2O + NAD(1-) => acetyl-CoA(4-) + H+ + NADH(2-) + octanoyl-CoA(4-)  (peroxisome)
   Genes: HGNC:3247 and HGNC:5213 and HGNC:82

69. RE1516
   FAD + linoleoyl-CoA <=> trans,cis,cis-2,9,12-octadecatrienoyl-CoA + FADH2(2-)  (peroxisome)

70. RE1523
   trans,cis,cis-2,9,12-octadecatrienoyl-CoA + H2O <=> (3S)-3-hydroxylinoleoyl-CoA  (peroxisome)
   Genes: HGNC:3247

71. fatty acid beta oxidation(C10:1-->C10:2)x
   cis-dec-4-enoyl-CoA + dioxygen => (2-trans,4-cis)-deca-2,4-dienoyl-CoA + hydrogen peroxide  (peroxisome)
   Genes: HGNC:119

72. RE3074
   (2R,6S,10S)-pristanate + ATP(4-) + coenzyme A(4-) <=> (2S)-pristanoyl-CoA + AMP(2-) + diphosphate(3-)  (peroxisome)
   Genes: HGNC:10996 or HGNC:16496 or HGNC:16526 or HGNC:3569 or HGNC:3570 or HGNC:3571

73. fatty acid beta oxidation(C10:2-->C8:1)x
   2,7-decadienoylcoa + coenzyme A(4-) + H2O + NAD(1-) => acetyl-CoA(4-) + H+ + NADH(2-) + 5-octenoylcoa  (peroxisome)
   Genes: HGNC:3247 and HGNC:5213 and HGNC:82

74. fatty acid beta oxidation(C8:1-->C6:1)x
   coenzyme A(4-) + H2O + NAD(1-) + dioxygen + 5-octenoylcoa => acetyl-CoA(4-) + hydrogen peroxide + H+ + 3-hexenoylcoa + NADH(2-)  (peroxisome)
   Genes: HGNC:119 and HGNC:3247 and HGNC:5213 and HGNC:82

75. isomerization(C6:1)x
   4 H+ + 3-hexenoylcoa => trans-hex-2-enoyl-CoA  (peroxisome)
   Genes: HGNC:14601 or HGNC:3247

76. fatty acid beta oxidation(C6:1-->C4:0)x
   coenzyme A(4-) + H2O + trans-hex-2-enoyl-CoA + NAD(1-) => acetyl-CoA(4-) + butyryl-CoA(4-) + 5 H+ + NADH(2-)  (peroxisome)
   Genes: HGNC:3247 and HGNC:5213 and HGNC:82

77. fatty acid beta oxidation(C10DC-->C8DC)
   coenzyme A(4-) + H2O + NAD(1-) + dioxygen + sebacoylcoa => acetyl-CoA(4-) + hydrogen peroxide + H+ + NADH(2-) + suberylcoa  (peroxisome)
   Genes: HGNC:119 and HGNC:3247 and HGNC:5213 and HGNC:82

78. fatty acid beta oxidation(C8DC-->C6DC)x
   coenzyme A(4-) + H2O + NAD(1-) + dioxygen + suberylcoa => acetyl-CoA(4-) + adipoyl-CoA + hydrogen peroxide + H+ + NADH(2-)  (peroxisome)
   Genes: HGNC:119 and HGNC:3247 and HGNC:5213 and HGNC:82

79. fatty acid beta oxidation(C6DC-->C4DC)x
   adipoyl-CoA + coenzyme A(4-) + H2O + NAD(1-) + dioxygen => acetyl-CoA(4-) + hydrogen peroxide + H+ + NADH(2-) + succinyl-CoA(5-)  (peroxisome)
   Genes: HGNC:119 and HGNC:3247 and HGNC:5213 and HGNC:82

80. thioesterification of succinyl coa for release into cytosol, EC 3.1.2.3
   H2O + succinyl-CoA(5-) => coenzyme A(4-) + H+ + succinate(2-)  (peroxisome)
   Genes: HGNC:15919 or HGNC:19748

81. fatty acid beta xoidation(C12:1-->C10)x
   coenzyme A(4-) + trans-dodec-2-enoyl-CoA(4-) + H2O + NAD(1-) => acetyl-CoA(4-) + decanoyl-CoA(4-) + H+ + NADH(2-)  (peroxisome)
   Genes: HGNC:3247 and HGNC:5213 and HGNC:82

82. Beta oxidation of long chain fatty acid
   coenzyme A(4-) + decanoyl-CoA(4-) + H2O + NAD(1-) + dioxygen => acetyl-CoA(4-) + hydrogen peroxide + H+ + NADH(2-) + octanoyl-CoA(4-)  (peroxisome)
   Genes: (HGNC:10606 and HGNC:119 and (HGNC:3247 or HGNC:5213)) or (HGNC:119 and (HGNC:3247 or HGNC:5213) and HGNC:82)

83. fatty acid beta oxidation(C12:3-->C10:2)x
   2,6,9-dodecatrienoylcoa + coenzyme A(4-) + H2O + NAD(1-) => acetyl-CoA(4-) + 4,7-decadienoylcoa + H+ + NADH(2-)  (peroxisome)
   Genes: HGNC:3247 and HGNC:5213 and HGNC:82

84. fatty acid beta oxidation(C10:2-->C10:3)x
   4,7-decadienoylcoa + dioxygen => 2,4,7-decatrienoylcoa + hydrogen peroxide  (peroxisome)
   Genes: HGNC:119

85. fatty acid beta oxidation(C10:3-->C10:2)x
   2,4,7-decatrienoylcoa + H+ + NADPH(4-) => 3,7-decadienoylcoa + NADP(3-)  (peroxisome)
   Genes: HGNC:2754

86. isomerization(C10:2)x
   3,7-decadienoylcoa => 2,7-decadienoylcoa  (peroxisome)
   Genes: HGNC:14601 or HGNC:3247

87. fatty acid beta oxidation(C12DC-->C10DC)x
   dodecanedioylcoa + coenzyme A(4-) + H2O + NAD(1-) + dioxygen => acetyl-CoA(4-) + hydrogen peroxide + H+ + NADH(2-) + sebacoylcoa  (peroxisome)
   Genes: HGNC:119 and HGNC:3247 and HGNC:5213 and HGNC:82

88. fatty acid beta oxidation(C14:2-->C12:2)x
   coenzyme A(4-) + H2O + NAD(1-) + dioxygen + (3E,5Z)-tetradecadienoyl-CoA(4-) => acetyl-CoA(4-) + hydrogen peroxide + H+ + NADH(2-) + (3Z,6Z)-dodecadienoyl-CoA(4-)  (peroxisome)
   Genes: HGNC:119 and HGNC:3247 and HGNC:5213 and HGNC:82

89. isomerization(C12:2)x
   4 H+ + (3Z,6Z)-dodecadienoyl-CoA(4-) => 2,6-dodecadienoylcoa  (peroxisome)
   Genes: HGNC:14601 or HGNC:3247

90. fatty acid beta oxidation(C12:2-->C10:1)x
   2,6-dodecadienoylcoa + coenzyme A(4-) + H2O + NAD(1-) => acetyl-CoA(4-) + cis-dec-4-enoyl-CoA + H+ + NADH(2-)  (peroxisome)
   Genes: HGNC:3247 and HGNC:5213 and HGNC:82

91. fatty acid beta oxidation(C14:3-->C12:3)x
   5,8,11-tetradecatrienoylcoa + coenzyme A(4-) + H2O + NAD(1-) + dioxygen => 3,6,9-dodecatrienoylcoa + acetyl-CoA(4-) + hydrogen peroxide + H+ + NADH(2-)  (peroxisome)
   Genes: HGNC:119 and HGNC:3247 and HGNC:5213 and HGNC:82

92. isomerization(C12:3)x
   3,6,9-dodecatrienoylcoa => 2,6,9-dodecatrienoylcoa  (peroxisome)
   Genes: HGNC:14601 or HGNC:3247

93. fatty acid beta oxidation(C14DC-->C12DC)x
   tetradecanedioylcoa + coenzyme A(4-) + H2O + NAD(1-) + dioxygen => acetyl-CoA(4-) + dodecanedioylcoa + hydrogen peroxide + H+ + NADH(2-)  (peroxisome)
   Genes: HGNC:119 and HGNC:3247 and HGNC:5213 and HGNC:82

94. fatty acid beta oxidation(C16:3-->C14:2)x
   2,7,10-hexadecatrienoylcoa + coenzyme A(4-) + H2O + NAD(1-) => acetyl-CoA(4-) + H+ + NADH(2-) + (3E,5Z)-tetradecadienoyl-CoA(4-)  (peroxisome)
   Genes: HGNC:3247 and HGNC:5213 and HGNC:82

95. fatty acid beta oxidation(C16:4-->C14:3)x
   2,7,10,13-hexadecatetraenoylcoa + coenzyme A(4-) + H2O + NAD(1-) => 5,8,11-tetradecatrienoylcoa + acetyl-CoA(4-) + H+ + NADH(2-)  (peroxisome)
   Genes: HGNC:3247 and HGNC:5213 and HGNC:82

96. fatty acid beta oxidation(C16DC-->C14DC)x
   coenzyme A(4-) + H2O + hexadecanedioylcoa + NAD(1-) + dioxygen => acetyl-CoA(4-) + tetradecanedioylcoa + hydrogen peroxide + H+ + NADH(2-)  (peroxisome)
   Genes: HGNC:119 and HGNC:3247 and HGNC:5213 and HGNC:82

97. fatty acid beta oxidation(C18:4-->C16:3)x
   2,6,9,12-octadecatetraenoylcoa + coenzyme A(4-) + H2O + NAD(1-) => 4,7,10-hexadecatrienoylcoa + acetyl-CoA(4-) + H+ + NADH(2-)  (peroxisome)
   Genes: HGNC:3247 and HGNC:5213 and HGNC:82

98. fatty acid beta oxidation(C16:3-->C16:4)x
   4,7,10-hexadecatrienoylcoa + dioxygen => hydrogen peroxide + 2,4,7,10-hexadecatetraenoylcoa  (peroxisome)
   Genes: HGNC:119

99. fatty acid beta oxidation(C16:4-->C16:3)x
   H+ + 2,4,7,10-hexadecatetraenoylcoa + NADPH(4-) => 3,7,10-hexadecatrienoylcoa + NADP(3-)  (peroxisome)
   Genes: HGNC:2754

100. isomerization(C16:3)x
   3,7,10-hexadecatrienoylcoa => 2,7,10-hexadecatrienoylcoa  (peroxisome)
   Genes: HGNC:14601 or HGNC:3247

101. fatty acid beta oxidation(C18:4-->C16:4)x
   coenzyme A(4-) + H2O + NAD(1-) + dioxygen + (6Z,9Z,12Z,15Z)-octadecatetraenoyl-CoA(4-) => 4,7,10,13-hexadecatetraenoylcoa + acetyl-CoA(4-) + hydrogen peroxide + H+ + NADH(2-)  (peroxisome)
   Genes: HGNC:119 and HGNC:3247 and HGNC:5213 and HGNC:82

102. fatty acid beta oxidation(C16:4-->C16:5)x
   4,7,10,13-hexadecatetraenoylcoa + dioxygen => hydrogen peroxide + 2,4,7,10,13-hexadecapentaenoylcoa  (peroxisome)
   Genes: HGNC:119

103. fatty acid beta oxidation(C16:5-->C16:4)x
   H+ + 2,4,7,10,13-hexadecapentaenoylcoa + NADPH(4-) => 3,7,10,13-hexadecatetraenoylcoa + NADP(3-)  (peroxisome)
   Genes: HGNC:2754

104. isomerization(C16:4)x
   3,7,10,13-hexadecatetraenoylcoa => 2,7,10,13-hexadecatetraenoylcoa  (peroxisome)
   Genes: HGNC:14601 or HGNC:3247

105. fatty acid beta oxidation(C20:5-->C18:4)x
   coenzyme A(4-) + 2,5,8,11,14-eicosapentaenoylcoa + H2O + NAD(1-) => 3,6,9,12-octadecatetraenoylcoa + acetyl-CoA(4-) + H+ + NADH(2-)  (peroxisome)
   Genes: HGNC:3247 and HGNC:5213 and HGNC:82

106. isomerization(C18:4)x
   3,6,9,12-octadecatetraenoylcoa => 2,6,9,12-octadecatetraenoylcoa  (peroxisome)
   Genes: HGNC:14601 or HGNC:3247

107. fatty acid beta oxidation(C22:5-->C20:4)x
   2,7,10,13,16-docosapentenoylcoa + coenzyme A(4-) + H2O + NAD(1-) => acetyl-CoA(4-) + 5,8,11,14-eicosatetraenoylcoa + H+ + NADH(2-)  (peroxisome)
   Genes: HGNC:3247 and HGNC:5213 and HGNC:82

108. fatty acid beta oxidation(C20:4-->C20:5)x
   5,8,11,14-eicosatetraenoylcoa + dioxygen => 2,5,8,11,14-eicosapentaenoylcoa + hydrogen peroxide  (peroxisome)
   Genes: HGNC:119

109. Beta oxidation of long chain fatty acid
   coenzyme A(4-) + lauroyl-CoA(4-) + H2O + NAD(1-) + dioxygen => acetyl-CoA(4-) + decanoyl-CoA(4-) + hydrogen peroxide + H+ + NADH(2-)  (peroxisome)
   Genes: (HGNC:10606 and HGNC:119 and (HGNC:3247 or HGNC:5213)) or (HGNC:119 and (HGNC:3247 or HGNC:5213) and HGNC:82)

110. Beta oxidation of long chain fatty acid
   coenzyme A(4-) + H2O + NAD(1-) + dioxygen + myristoyl-CoA(4-) => acetyl-CoA(4-) + lauroyl-CoA(4-) + hydrogen peroxide + H+ + NADH(2-)  (peroxisome)
   Genes: (HGNC:10606 and HGNC:119 and (HGNC:3247 or HGNC:5213)) or (HGNC:119 and (HGNC:3247 or HGNC:5213) and HGNC:82)

111. Beta oxidation of long chain fatty acid
   coenzyme A(4-) + H2O + NAD(1-) + dioxygen + palmitoyl-CoA(4-) => acetyl-CoA(4-) + hydrogen peroxide + H+ + NADH(2-) + myristoyl-CoA(4-)  (peroxisome)
   Genes: (HGNC:10606 and HGNC:119 and (HGNC:3247 or HGNC:5213)) or (HGNC:119 and (HGNC:3247 or HGNC:5213) and HGNC:82)